46506.2062 (emmamglass/Bacterial_Pathogens_GENRE_Database): Glycolysis / Gluconeogenesis
Organism: Bacteroides stercoris
24 reactions and 41 genes.
The model file names no subsystems; reactions are grouped by the subsystem or pathway that their identifiers have in BiGG, VMH, KEGG or MetaCyc, so a group may be only a fragment of its pathway.
The model names genes by KEGG entries, such as bhl:Bache_0734. These are probably homologs, not this organism's own genes.

- Dihydrolipoamide-E + NAD <-> Enzyme N6-(lipoyl)lysine + NADH + H+ in the cytosol. Enzyme N6-(Dihydrolipoyl)Lysine:Nad+ Oxidoreductase; Dihydrolipoyl Dehydrogenase (EC 1.8.1.4), encoded by bhl:Bache_0734.
- Glucose-1-phosphate <-> D-glucose-6-phosphate in the cytosol. Phosphoglucomutase (EC 5.4.2.2, 5.4.2.5), encoded by salx:SALLE_v1c03860 or bis:DXK01_014640.
- D-glucose-6-phosphate <-> beta-D-Glucose 6-phosphate in the cytosol. Glucose-6-Phosphate Isomerase (EC 5.1.3.15, 5.3.1.9), encoded by bun:Bun01g_37960 or pgo:FSB84_00605 or pgo:FSB84_00590.
- beta-D-Glucose 6-phosphate <-> D-fructose-6-phosphate in the cytosol. Glucose-6-Phosphate Isomerase (EC 5.3.1.9), encoded by bun:Bun01g_37960 or pgo:FSB84_00605 or pgo:FSB84_00590.
- ATP + beta-D-Glucose <-> ADP + H+ + beta-D-Glucose 6-phosphate in the cytosol. Glucokinase (EC 2.7.1.1, 2.7.1.2), encoded by myl:C3E77_01360 or boa:Bovatus_04860 or ocn:CUC15_11235 or pdi:BDI_3292 or bis:DXK01_002035 or bhl:Bache_0065.
- Ethanol + NAD <-> NADH + H+ + Acetaldehyde in the cytosol. ALCOHOL-DEHYDROG-RXN (EC 1.1.1.1, 1.1.1.71), encoded by sgp:SpiGrapes_1558 or bfr:BF1290.
- ATP + CoA + Acetate -> PPi + AMP + Acetyl-CoA + H+ in the cytosol. Acetyl-Coa Synthetase (EC 6.2.1.1), encoded by rch:RUM_09930 or bis:DXK01_002185.
- CoA + Pyruvate + 2 Oxidizedferredoxin <-> CO2 + Acetyl-CoA + H+ + 2 Reducedferredoxin in the cytosol. pyruvate synthase (EC 1.2.7.-, 1.2.7.1), encoded by bun:Bun01g_21700 or bun:Bun01g_05360 or bhl:Bache_2873 or bun:Bun01g_05370 or tsh:Tsac_2162 or bun:Bun01g_18230 or mthm:FZP57_01285.
- ATP + CoA + Acetate <-> ADP + Phosphate + Acetyl-CoA in the cytosol. Acetate--Coa Ligase (Adp-Forming) (EC 6.2.1.13), encoded by ppac:PAP_05270.
- ATP + Oxaloacetate <-> ADP + CO2 + Phosphoenolpyruvate in the cytosol. ATP:oxaloacetate carboxy-lyase (transphosphorylating) (EC 4.1.1.49), encoded by bun:Bun01g_05450.
- ADP + Phosphoenolpyruvate + H+ <-> ATP + Pyruvate in the cytosol. ATP:pyruvate 2-O-phosphotransferase (EC 2.7.1.40), encoded by bun:Bun01g_05600.
- Pyruvate + TPP + H+ -> CO2 + 2-Hydroxyethyl-ThPP in the cytosol. pyruvate dehydrogenase E1 component alpha subunit (EC 1.2.4.1, 2.2.1.6, 4.1.1.1), encoded by bhl:Bache_3322 or bhl:Bache_3321.
- 2-Phospho-D-glycerate <-> H2O + Phosphoenolpyruvate in the cytosol. 14-3-2-protein (EC 4.2.1.11), encoded by bun:Bun01g_20720.
- ATP + 3-Phosphoglycerate <-> ADP + 1,3-Bisphospho-D-glycerate in the cytosol. 3-PGK (EC 2.7.2.3), encoded by bun:Bun01g_19380.
- NAD + Phosphate + Glyceraldehyde3-phosphate <-> 1,3-Bisphospho-D-glycerate + NADH + H+ in the cytosol. 3-phosphoglyceraldehyde dehydrogenase (EC 1.2.1.12, 1.2.1.59), encoded by bun:Bun01g_17220.
- 3-Phosphoglycerate <-> 2-Phospho-D-glycerate in the cytosol. 2-Phospho-D-glycerate 2,3-phosphomutase (EC 5.4.2.1, 5.4.2.11, 5.4.2.12), encoded by bun:Bun01g_04580 or bhl:Bache_1165.
- H2O + Glucose-1-phosphate -> Phosphate + ALPHA-D-GLUCOSE in the cytosol. Alpha-D-Glucose-1-Phosphate Phosphohydrolase (EC 3.1.3.10), encoded by bhl:Bache_0969.
- ATP + ALPHA-D-GLUCOSE <-> ADP + H+ + 6-O-phosphonato-alpha-D-glucopyranose in the cytosol. ATP:alpha-D-glucose 6-phosphotransferase (EC 2.7.1.1, 2.7.1.2), encoded by myl:C3E77_01360 or boa:Bovatus_04860 or ocn:CUC15_11235 or pdi:BDI_3292 or bis:DXK01_002035 or bhl:Bache_0065.
- 6-O-phosphonato-alpha-D-glucopyranose <-> 6-O-phosphonato-beta-D-fructofuranose in the cytosol. RXN-6182 (EC 5.3.1.9), encoded by bun:Bun01g_37960 or pgo:FSB84_00605 or pgo:FSB84_00590.
- ATP + 6-O-phosphonato-beta-D-fructofuranose <-> ADP + H+ + 1,6-di-O-phosphonato-beta-D-fructofuranose in the cytosol. 6-phosphofructokinase (EC 2.7.1.11), encoded by bcel:BcellWH2_02479 or bun:Bun01g_37660.
- 1,6-di-O-phosphonato-beta-D-fructofuranose <-> Glycerone-phosphate + Glyceraldehyde3-phosphate in the cytosol. 1,6-Diphosphofructose aldolase (EC 4.1.2.13), encoded by bun:Bun01g_20850.
- Glyceraldehyde3-phosphate <-> Glycerone-phosphate in the cytosol. Triosephosphate Isomerase (EC 5.3.1.1), encoded by peo:AS203_08950 or bfr:BF3956.
- H2O + 1,6-di-O-phosphonato-beta-D-fructofuranose <-> Phosphate + 6-O-phosphonato-beta-D-fructofuranose in the cytosol. D-fructose 1,6-diphosphatase (EC 3.1.3.11), encoded by bun:Bun01g_23310.
- D-Glucose <-> beta-D-Glucose in the cytosol. Aldose 1-epimerase (EC 5.1.3.3), encoded by bun:Bun01g_21840.